Cardiolipin Biosynthesis CL(18:2(9Z,12Z)/20:5(5Z,8Z,11Z,14Z,17Z)/18:0/18:0) (SMP0658387)

Organism: Rattus norvegicus
Category: Metabolite Pathway / Metabolic
Propagated by homology from SMP0218344

Description
Cardiolipin (CL) is an important component of the inner mitochondrial membrane where it constitutes about 20% of the total lipid composition. It is essential for the optimal function of numerous enzymes that are involved in mitochondrial energy metabolism (Wikipedia). Cardiolipin biosynthesis occurs mainly in the mitochondria, but there also exists an alternative synthesis route for CDP-diacylglycerol that takes place in the endoplasmic reticulum. This second route may supplement this pathway. All membrane-localized enzymes are coloured dark green in the image. First, dihydroxyacetone phosphate (or glycerone phosphate) from glycolysis is used by the cytosolic enzyme glycerol-3-phosphate dehydrogenase [NAD(+)] to synthesize sn-glycerol 3-phosphate. Second, the mitochondrial outer membrane enzyme glycerol-3-phosphate acyltransferase esterifies an acyl-group to the sn-1 position of sn-glycerol 3-phosphate to form 1-acyl-sn-glycerol 3-phosphate (lysophosphatidic acid or LPA). Third, the enzyme 1-acyl-sn-glycerol-3-phosphate acyltransferase converts LPA into phosphatidic acid (PA or 1,2-diacyl-sn-glycerol 3-phosphate) by esterifying an acyl-group to the sn-2 position of the glycerol backbone. PA is then transferred to the inner mitochondrial membrane to continue cardiolipin synthesis. Fourth, magnesium-dependent phosphatidate cytidylyltransferase catalyzes the conversion of PA into CDP-diacylglycerol. Fifth, CDP-diacylglycerol--glycerol-3-phosphate 3-phosphatidyltransferase synthesizes phosphatidylglycerophosphate (PGP). Sixth, phosphatidylglycerophosphatase and protein-tyrosine phosphatase dephosphorylates PGP to form phosphatidylglycerol (PG). Last, cardiolipin synthase catalyzes the synthesis of cardiolipin by transferring a phosphatidyl group from a second CDP-diacylglycerol to PG. It requires a divalent metal cation cofactor.

References
PMID 15057822, PMID 22673903, PMID 15489334, PMID 15632090